# Phenylalanine metabolism - Yersinia pestis Antiqua (biovar Antiqua)
KEGG pathway ypa00360
Organism: Yersinia pestis Antiqua (biovar Antiqua) (Prokaryotes > Bacteria > Enterobacteria > Yersinia)
Derived from the reference map by orthology, which does not show that the pathway is active here.
Class: Metabolism > Amino acid metabolism

[Reactions]
- Phenylpyruvate <=> L-Phenylalanine. L-Phenylalanine + 2-Oxoglutarate <=> Phenylpyruvate + L-Glutamate (R00694, EC 2.6.1.1, 2.6.1.57, 2.6.1.9). Catalysed by aspartate aminotransferase: YPA_0704; histidinol-phosphate aminotransferase: YPA_0843; aromatic-amino-acid transaminase: YPA_3963.
- D-Phenylalanine => Phenylpyruvate. D-Phenylalanine + H2O + Quinone <=> Phenylpyruvate + Ammonia + Hydroquinone (R01374, EC 1.4.5.1). Catalysed by D-amino-acid dehydrogenase: YPA_1505.
- L-Phenylalanine => 2-Phenylacetamide. L-Phenylalanine + Oxygen <=> 2-Phenylacetamide + CO2 (R00698, EC 1.11.1.21). Catalysed by catalase-peroxidase: YPA_2825.
- L-Phenylalanine => Phenethylamine. L-Phenylalanine <=> Phenethylamine + CO2 (R00699, EC 4.1.1.28). Catalysed by aromatic-L-amino-acid/L-tryptophan decarboxylase: YPA_0905.
